Reactions with no subsystem in The Consensus Genome-Scale Metabolic Model of Yeast (part 9 of 11)
Subsystem of yHMPu5000034710_Kluyveromyces_dobzhanskii (Yeast-Species-GEMs, models), a genome-scale metabolic model of The Consensus Genome-Scale Metabolic Model of Yeast. It holds 1871 reactions and 398 genes.

1437. phosphatidyl-L-serine (1-16:0, 2-16:1) transport, ER membrane-cell envelope (r_3893)
   phosphatidyl-L-serine (1-16:0, 2-16:1) [endoplasmic reticulum membrane] <=> phosphatidyl-L-serine (1-16:0, 2-16:1) [cell envelope]
   Genes: NEO1

1438. phosphatidyl-L-serine (1-16:1, 2-16:1) transport, ER membrane-cell envelope (r_3894)
   phosphatidyl-L-serine (1-16:1, 2-16:1) [endoplasmic reticulum membrane] <=> phosphatidyl-L-serine (1-16:1, 2-16:1) [cell envelope]
   Genes: NEO1

1439. phosphatidyl-L-serine (1-18:0, 2-16:1) transport, ER membrane-cell envelope (r_3895)
   phosphatidyl-L-serine (1-18:0, 2-16:1) [endoplasmic reticulum membrane] <=> phosphatidyl-L-serine (1-18:0, 2-16:1) [cell envelope]
   Genes: NEO1

1440. phosphatidyl-L-serine (1-18:1, 2-16:1) transport, ER membrane-cell envelope (r_3896)
   phosphatidyl-L-serine (1-18:1, 2-16:1) [endoplasmic reticulum membrane] <=> phosphatidyl-L-serine (1-18:1, 2-16:1) [cell envelope]
   Genes: NEO1

1441. phosphatidyl-L-serine (1-16:0, 2-18:1) transport, ER membrane-cell envelope (r_3897)
   phosphatidyl-L-serine (1-16:0, 2-18:1) [endoplasmic reticulum membrane] <=> phosphatidyl-L-serine (1-16:0, 2-18:1) [cell envelope]
   Genes: NEO1

1442. phosphatidyl-L-serine (1-16:1, 2-18:1) transport, ER membrane-cell envelope (r_3898)
   phosphatidyl-L-serine (1-16:1, 2-18:1) [endoplasmic reticulum membrane] <=> phosphatidyl-L-serine (1-16:1, 2-18:1) [cell envelope]
   Genes: NEO1

1443. phosphatidyl-L-serine (1-18:0, 2-18:1) transport, ER membrane-cell envelope (r_3899)
   phosphatidyl-L-serine (1-18:0, 2-18:1) [endoplasmic reticulum membrane] <=> phosphatidyl-L-serine (1-18:0, 2-18:1) [cell envelope]
   Genes: NEO1

1444. phosphatidyl-L-serine (1-18:1, 2-18:1) transport, ER membrane-cell envelope (r_3900)
   phosphatidyl-L-serine (1-18:1, 2-18:1) [endoplasmic reticulum membrane] <=> phosphatidyl-L-serine (1-18:1, 2-18:1) [cell envelope]
   Genes: NEO1

1445. lignoceric acid transport, cell envelope-ER membrane (r_3901)
   lignoceric acid [cell envelope] <=> lignoceric acid [endoplasmic reticulum membrane]

1446. lignoceric acid transport, ER membrane-lipid particle (r_3683)
   lignoceric acid [endoplasmic reticulum membrane] <=> lignoceric acid [lipid particle]

1447. fatty-acid--CoA ligase (lignoceric acid), lipid particle (r_2217)
   CoA + ATP + lignoceric acid <=> diphosphate + AMP + tetracosanoyl-CoA  (lipid particle)
   Genes: FAT1

1448. lignoceric acid transport, ER membrane-ER (r_3937)
   lignoceric acid [endoplasmic reticulum membrane] <=> lignoceric acid [endoplasmic reticulum]

1449. cerotic acid transport, cell envelope-ER membrane (r_3902)
   cerotic acid [cell envelope] <=> cerotic acid [endoplasmic reticulum membrane]

1450. cerotic acid transport, ER membrane-lipid particle (r_3684)
   cerotic acid [endoplasmic reticulum membrane] <=> cerotic acid [lipid particle]

1451. fatty-acid--CoA ligase (cerotic acid), lipid particle (r_2218)
   CoA + ATP + cerotic acid <=> diphosphate + AMP + hexacosanoyl-CoA  (lipid particle)
   Genes: FAT1

1452. cerotic acid transport, ER membrane-ER (r_3938)
   cerotic acid [endoplasmic reticulum membrane] <=> cerotic acid [endoplasmic reticulum]

1453. phosphatidate (1-16:0, 2-16:1) transport, cell envelope-ER membrane (r_3903)
   phosphatidate (1-16:0, 2-16:1) [cell envelope] <=> phosphatidate (1-16:0, 2-16:1) [endoplasmic reticulum membrane]

1454. phosphatidate (1-16:0, 2-16:1) transport, ER membrane-mitochondrial membrane (r_3759)
   phosphatidate (1-16:0, 2-16:1) [endoplasmic reticulum membrane] <=> phosphatidate (1-16:0, 2-16:1) [mitochondrial membrane]

1455. phosphatidate (1-16:0, 2-16:1) transport, ER membrane-Golgi membrane (r_3797)
   phosphatidate (1-16:0, 2-16:1) [endoplasmic reticulum membrane] <=> phosphatidate (1-16:0, 2-16:1) [Golgi membrane]

1456. PA kinase (1-16:0, 2-16:1), Golgi membrane (r_3332)
   phosphatidate (1-16:0, 2-16:1) + ATP <=> ADP + 1,2-diacylglycerol 3-diphosphate (1-16:0, 2-16:1)  (Golgi membrane)

1457. phosphatidate (1-16:0, 2-16:1) transport, ER membrane-vacuolar membrane (r_3829)
   phosphatidate (1-16:0, 2-16:1) [endoplasmic reticulum membrane] <=> phosphatidate (1-16:0, 2-16:1) [vacuolar membrane]

1458. PA kinase (1-16:0, 2-16:1), vacuolar membrane (r_3340)
   phosphatidate (1-16:0, 2-16:1) + ATP <=> ADP + 1,2-diacylglycerol 3-diphosphate (1-16:0, 2-16:1)  (vacuolar membrane)

1459. phosphatidate (1-16:0, 2-16:1) [endoplasmic reticulum membrane] SLIME rxn (r_4080)
   phosphatidate (1-16:0, 2-16:1) [endoplasmic reticulum membrane] => 0.64487 phosphatidate backbone [endoplasmic reticulum membrane] + 0.256429 C16:0 chain [cytoplasm] + 0.254413 C16:1 chain [cytoplasm]
   Note: NOTES: pseudo-reaction part of the SLIMEr formalism (PR #112); units in mg/gDWh

1460. phosphatidate (1-16:1, 2-16:1) transport, cell envelope-ER membrane (r_3904)
   phosphatidate (1-16:1, 2-16:1) [cell envelope] <=> phosphatidate (1-16:1, 2-16:1) [endoplasmic reticulum membrane]

1461. phosphatidate (1-16:1, 2-16:1) transport, ER membrane-mitochondrial membrane (r_3760)
   phosphatidate (1-16:1, 2-16:1) [endoplasmic reticulum membrane] <=> phosphatidate (1-16:1, 2-16:1) [mitochondrial membrane]

1462. phosphatidate (1-16:1, 2-16:1) transport, ER membrane-Golgi membrane (r_3798)
   phosphatidate (1-16:1, 2-16:1) [endoplasmic reticulum membrane] <=> phosphatidate (1-16:1, 2-16:1) [Golgi membrane]

1463. PA kinase (1-16:1, 2-16:1), Golgi membrane (r_3333)
   phosphatidate (1-16:1, 2-16:1) + ATP <=> ADP + 1,2-diacylglycerol 3-diphosphate (1-16:1, 2-16:1)  (Golgi membrane)

1464. phosphatidate (1-16:1, 2-16:1) transport, ER membrane-vacuolar membrane (r_3830)
   phosphatidate (1-16:1, 2-16:1) [endoplasmic reticulum membrane] <=> phosphatidate (1-16:1, 2-16:1) [vacuolar membrane]

1465. PA kinase (1-16:1, 2-16:1), vacuolar membrane (r_3341)
   phosphatidate (1-16:1, 2-16:1) + ATP <=> ADP + 1,2-diacylglycerol 3-diphosphate (1-16:1, 2-16:1)  (vacuolar membrane)

1466. phosphatidate (1-16:1, 2-16:1) [endoplasmic reticulum membrane] SLIME rxn (r_4082)
   phosphatidate (1-16:1, 2-16:1) [endoplasmic reticulum membrane] => 0.64487 phosphatidate backbone [endoplasmic reticulum membrane] + 0.508826 C16:1 chain [cytoplasm]
   Note: NOTES: pseudo-reaction part of the SLIMEr formalism (PR #112); units in mg/gDWh

1467. phosphatidate (1-18:0, 2-16:1) transport, cell envelope-ER membrane (r_3905)
   phosphatidate (1-18:0, 2-16:1) [cell envelope] <=> phosphatidate (1-18:0, 2-16:1) [endoplasmic reticulum membrane]

1468. phosphatidate (1-18:0, 2-16:1) transport, ER membrane-mitochondrial membrane (r_3761)
   phosphatidate (1-18:0, 2-16:1) [endoplasmic reticulum membrane] <=> phosphatidate (1-18:0, 2-16:1) [mitochondrial membrane]

1469. phosphatidate (1-18:0, 2-16:1) transport, ER membrane-Golgi membrane (r_3799)
   phosphatidate (1-18:0, 2-16:1) [endoplasmic reticulum membrane] <=> phosphatidate (1-18:0, 2-16:1) [Golgi membrane]

1470. PA kinase (1-18:0, 2-16:1), Golgi membrane (r_3334)
   phosphatidate (1-18:0, 2-16:1) + ATP <=> ADP + 1,2-diacylglycerol 3-diphosphate (1-18:0, 2-16:1)  (Golgi membrane)

1471. phosphatidate (1-18:0, 2-16:1) transport, ER membrane-vacuolar membrane (r_3831)
   phosphatidate (1-18:0, 2-16:1) [endoplasmic reticulum membrane] <=> phosphatidate (1-18:0, 2-16:1) [vacuolar membrane]

1472. PA kinase (1-18:0, 2-16:1), vacuolar membrane (r_3342)
   phosphatidate (1-18:0, 2-16:1) + ATP <=> ADP + 1,2-diacylglycerol 3-diphosphate (1-18:0, 2-16:1)  (vacuolar membrane)

1473. phosphatidate (1-18:0, 2-16:1) [endoplasmic reticulum membrane] SLIME rxn (r_4084)
   phosphatidate (1-18:0, 2-16:1) [endoplasmic reticulum membrane] => 0.67494 phosphatidate backbone [endoplasmic reticulum membrane] + 0.254413 C16:1 chain [cytoplasm] + 0.284483 C18:0 chain [cytoplasm]
   Note: NOTES: pseudo-reaction part of the SLIMEr formalism (PR #112); units in mg/gDWh

1474. phosphatidate (1-18:1, 2-16:1) transport, cell envelope-ER membrane (r_3906)
   phosphatidate (1-18:1, 2-16:1) [cell envelope] <=> phosphatidate (1-18:1, 2-16:1) [endoplasmic reticulum membrane]

1475. phosphatidate (1-18:1, 2-16:1) transport, ER membrane-mitochondrial membrane (r_3762)
   phosphatidate (1-18:1, 2-16:1) [endoplasmic reticulum membrane] <=> phosphatidate (1-18:1, 2-16:1) [mitochondrial membrane]

1476. phosphatidate (1-18:1, 2-16:1) transport, ER membrane-Golgi membrane (r_3800)
   phosphatidate (1-18:1, 2-16:1) [endoplasmic reticulum membrane] <=> phosphatidate (1-18:1, 2-16:1) [Golgi membrane]

1477. PA kinase (1-18:1, 2-16:1), Golgi membrane (r_3335)
   phosphatidate (1-18:1, 2-16:1) + ATP <=> ADP + 1,2-diacylglycerol 3-diphosphate (1-18:1, 2-16:1)  (Golgi membrane)

1478. phosphatidate (1-18:1, 2-16:1) transport, ER membrane-vacuolar membrane (r_3832)
   phosphatidate (1-18:1, 2-16:1) [endoplasmic reticulum membrane] <=> phosphatidate (1-18:1, 2-16:1) [vacuolar membrane]

1479. PA kinase (1-18:1, 2-16:1), vacuolar membrane (r_3343)
   phosphatidate (1-18:1, 2-16:1) + ATP <=> ADP + 1,2-diacylglycerol 3-diphosphate (1-18:1, 2-16:1)  (vacuolar membrane)

1480. phosphatidate (1-18:1, 2-16:1) [endoplasmic reticulum membrane] SLIME rxn (r_4086)
   phosphatidate (1-18:1, 2-16:1) [endoplasmic reticulum membrane] => 0.672924 phosphatidate backbone [endoplasmic reticulum membrane] + 0.254413 C16:1 chain [cytoplasm] + 0.282467 C18:1 chain [cytoplasm]
   Note: NOTES: pseudo-reaction part of the SLIMEr formalism (PR #112); units in mg/gDWh

1481. 1-phosphatidyl-1D-myo-inositol 4-phosphate (1-16:0, 2-16:1) transport, cell envelope-ER membrane (r_3911)
   1-phosphatidyl-1D-myo-inositol 4-phosphate (1-16:0, 2-16:1) [cell envelope] <=> 1-phosphatidyl-1D-myo-inositol 4-phosphate (1-16:0, 2-16:1) [endoplasmic reticulum membrane]

1482. 1-phosphatidyl-1D-myo-inositol 4-phosphate (1-16:1, 2-16:1) transport, cell envelope-ER membrane (r_3912)
   1-phosphatidyl-1D-myo-inositol 4-phosphate (1-16:1, 2-16:1) [cell envelope] <=> 1-phosphatidyl-1D-myo-inositol 4-phosphate (1-16:1, 2-16:1) [endoplasmic reticulum membrane]

1483. 1-phosphatidyl-1D-myo-inositol 4-phosphate (1-18:0, 2-16:1) transport, cell envelope-ER membrane (r_3913)
   1-phosphatidyl-1D-myo-inositol 4-phosphate (1-18:0, 2-16:1) [cell envelope] <=> 1-phosphatidyl-1D-myo-inositol 4-phosphate (1-18:0, 2-16:1) [endoplasmic reticulum membrane]

1484. 1-phosphatidyl-1D-myo-inositol 4-phosphate (1-18:1, 2-16:1) transport, cell envelope-ER membrane (r_3914)
   1-phosphatidyl-1D-myo-inositol 4-phosphate (1-18:1, 2-16:1) [cell envelope] <=> 1-phosphatidyl-1D-myo-inositol 4-phosphate (1-18:1, 2-16:1) [endoplasmic reticulum membrane]

1485. 1-phosphatidyl-1D-myo-inositol 4-phosphate (1-16:0, 2-18:1) transport, cell envelope-ER membrane (r_3915)
   1-phosphatidyl-1D-myo-inositol 4-phosphate (1-16:0, 2-18:1) [cell envelope] <=> 1-phosphatidyl-1D-myo-inositol 4-phosphate (1-16:0, 2-18:1) [endoplasmic reticulum membrane]

1486. 1-phosphatidyl-1D-myo-inositol 4-phosphate (1-16:1, 2-18:1) transport, cell envelope-ER membrane (r_3916)
   1-phosphatidyl-1D-myo-inositol 4-phosphate (1-16:1, 2-18:1) [cell envelope] <=> 1-phosphatidyl-1D-myo-inositol 4-phosphate (1-16:1, 2-18:1) [endoplasmic reticulum membrane]

1487. 1-phosphatidyl-1D-myo-inositol 4-phosphate (1-18:0, 2-18:1) transport, cell envelope-ER membrane (r_3917)
   1-phosphatidyl-1D-myo-inositol 4-phosphate (1-18:0, 2-18:1) [cell envelope] <=> 1-phosphatidyl-1D-myo-inositol 4-phosphate (1-18:0, 2-18:1) [endoplasmic reticulum membrane]

1488. 1-phosphatidyl-1D-myo-inositol 4-phosphate (1-18:1, 2-18:1) transport, cell envelope-ER membrane (r_3918)
   1-phosphatidyl-1D-myo-inositol 4-phosphate (1-18:1, 2-18:1) [cell envelope] <=> 1-phosphatidyl-1D-myo-inositol 4-phosphate (1-18:1, 2-18:1) [endoplasmic reticulum membrane]

1489. 1-phosphatidyl-1D-myo-inositol 4,5-bisphosphate (1-16:0, 2-16:1) transport, cell envelope-ER membrane (r_3919)
   1-phosphatidyl-1D-myo-inositol 4,5-bisphosphate (1-16:0, 2-16:1) [cell envelope] <=> 1-phosphatidyl-1D-myo-inositol 4,5-bisphosphate (1-16:0, 2-16:1) [endoplasmic reticulum membrane]

1490. 1-phosphatidyl-1D-myo-inositol 4,5-bisphosphate (1-16:1, 2-16:1) transport, cell envelope-ER membrane (r_3920)
   1-phosphatidyl-1D-myo-inositol 4,5-bisphosphate (1-16:1, 2-16:1) [cell envelope] <=> 1-phosphatidyl-1D-myo-inositol 4,5-bisphosphate (1-16:1, 2-16:1) [endoplasmic reticulum membrane]

1491. 1-phosphatidyl-1D-myo-inositol 4,5-bisphosphate (1-18:0, 2-16:1) transport, cell envelope-ER membrane (r_3921)
   1-phosphatidyl-1D-myo-inositol 4,5-bisphosphate (1-18:0, 2-16:1) [cell envelope] <=> 1-phosphatidyl-1D-myo-inositol 4,5-bisphosphate (1-18:0, 2-16:1) [endoplasmic reticulum membrane]

1492. 1-phosphatidyl-1D-myo-inositol 4,5-bisphosphate (1-18:1, 2-16:1) transport, cell envelope-ER membrane (r_3922)
   1-phosphatidyl-1D-myo-inositol 4,5-bisphosphate (1-18:1, 2-16:1) [cell envelope] <=> 1-phosphatidyl-1D-myo-inositol 4,5-bisphosphate (1-18:1, 2-16:1) [endoplasmic reticulum membrane]

1493. 1-phosphatidyl-1D-myo-inositol 4,5-bisphosphate (1-16:0, 2-18:1) transport, cell envelope-ER membrane (r_3923)
   1-phosphatidyl-1D-myo-inositol 4,5-bisphosphate (1-16:0, 2-18:1) [cell envelope] <=> 1-phosphatidyl-1D-myo-inositol 4,5-bisphosphate (1-16:0, 2-18:1) [endoplasmic reticulum membrane]

1494. 1-phosphatidyl-1D-myo-inositol 4,5-bisphosphate (1-16:1, 2-18:1) transport, cell envelope-ER membrane (r_3924)
   1-phosphatidyl-1D-myo-inositol 4,5-bisphosphate (1-16:1, 2-18:1) [cell envelope] <=> 1-phosphatidyl-1D-myo-inositol 4,5-bisphosphate (1-16:1, 2-18:1) [endoplasmic reticulum membrane]

1495. 1-phosphatidyl-1D-myo-inositol 4,5-bisphosphate (1-18:0, 2-18:1) transport, cell envelope-ER membrane (r_3925)
   1-phosphatidyl-1D-myo-inositol 4,5-bisphosphate (1-18:0, 2-18:1) [cell envelope] <=> 1-phosphatidyl-1D-myo-inositol 4,5-bisphosphate (1-18:0, 2-18:1) [endoplasmic reticulum membrane]

1496. 1-phosphatidyl-1D-myo-inositol 4,5-bisphosphate (1-18:1, 2-18:1) transport, cell envelope-ER membrane (r_3926)
   1-phosphatidyl-1D-myo-inositol 4,5-bisphosphate (1-18:1, 2-18:1) [cell envelope] <=> 1-phosphatidyl-1D-myo-inositol 4,5-bisphosphate (1-18:1, 2-18:1) [endoplasmic reticulum membrane]

1497. zymosteryl palmitoleate transport, ER membrane-cell envelope (r_3927)
   zymosteryl palmitoleate [endoplasmic reticulum membrane] <=> zymosteryl palmitoleate [cell envelope]

1498. zymosteryl ester hydrolase (16:1), cell envelope (r_3262), EC 3.1.1.13
   H2O + zymosteryl palmitoleate => H+ + zymosterol + palmitoleate  (cell envelope)
   Genes: YEH2

1499. zymosteryl oleate transport, ER membrane-cell envelope (r_3928)
   zymosteryl oleate [endoplasmic reticulum membrane] <=> zymosteryl oleate [cell envelope]

1500. zymosteryl ester hydrolase (18:1), cell envelope (r_3263), EC 3.1.1.13
   H2O + zymosteryl oleate => H+ + zymosterol + oleate  (cell envelope)
   Genes: YEH2

1501. phosphate transport, ER-ER membrane (r_3940)
   phosphate [endoplasmic reticulum] => phosphate [endoplasmic reticulum membrane]

1502. 1-phosphatidyl-1D-myo-inositol 3,5-bisphosphate (1-16:0, 2-16:1) transport, vacuolar membrane-cell envelope (r_3949)
   1-phosphatidyl-1D-myo-inositol 3,5-bisphosphate (1-16:0, 2-16:1) [vacuolar membrane] <=> 1-phosphatidyl-1D-myo-inositol 3,5-bisphosphate (1-16:0, 2-16:1) [cell envelope]

1503. 1-phosphatidyl-1D-myo-inositol 3,5-bisphosphate (1-16:1, 2-16:1) transport, vacuolar membrane-cell envelope (r_3950)
   1-phosphatidyl-1D-myo-inositol 3,5-bisphosphate (1-16:1, 2-16:1) [vacuolar membrane] <=> 1-phosphatidyl-1D-myo-inositol 3,5-bisphosphate (1-16:1, 2-16:1) [cell envelope]

1504. 1-phosphatidyl-1D-myo-inositol 3,5-bisphosphate (1-18:0, 2-16:1) transport, vacuolar membrane-cell envelope (r_3951)
   1-phosphatidyl-1D-myo-inositol 3,5-bisphosphate (1-18:0, 2-16:1) [vacuolar membrane] <=> 1-phosphatidyl-1D-myo-inositol 3,5-bisphosphate (1-18:0, 2-16:1) [cell envelope]

1505. 1-phosphatidyl-1D-myo-inositol 3,5-bisphosphate (1-18:1, 2-16:1) transport, vacuolar membrane-cell envelope (r_3952)
   1-phosphatidyl-1D-myo-inositol 3,5-bisphosphate (1-18:1, 2-16:1) [vacuolar membrane] <=> 1-phosphatidyl-1D-myo-inositol 3,5-bisphosphate (1-18:1, 2-16:1) [cell envelope]

1506. 1-phosphatidyl-1D-myo-inositol 3,5-bisphosphate (1-16:0, 2-18:1) transport, vacuolar membrane-cell envelope (r_3953)
   1-phosphatidyl-1D-myo-inositol 3,5-bisphosphate (1-16:0, 2-18:1) [vacuolar membrane] <=> 1-phosphatidyl-1D-myo-inositol 3,5-bisphosphate (1-16:0, 2-18:1) [cell envelope]

1507. 1-phosphatidyl-1D-myo-inositol 3,5-bisphosphate (1-16:1, 2-18:1) transport, vacuolar membrane-cell envelope (r_3954)
   1-phosphatidyl-1D-myo-inositol 3,5-bisphosphate (1-16:1, 2-18:1) [vacuolar membrane] <=> 1-phosphatidyl-1D-myo-inositol 3,5-bisphosphate (1-16:1, 2-18:1) [cell envelope]

1508. 1-phosphatidyl-1D-myo-inositol 3,5-bisphosphate (1-18:0, 2-18:1) transport, vacuolar membrane-cell envelope (r_3955)
   1-phosphatidyl-1D-myo-inositol 3,5-bisphosphate (1-18:0, 2-18:1) [vacuolar membrane] <=> 1-phosphatidyl-1D-myo-inositol 3,5-bisphosphate (1-18:0, 2-18:1) [cell envelope]

1509. 1-phosphatidyl-1D-myo-inositol 3,5-bisphosphate (1-18:1, 2-18:1) transport, vacuolar membrane-cell envelope (r_3956)
   1-phosphatidyl-1D-myo-inositol 3,5-bisphosphate (1-18:1, 2-18:1) [vacuolar membrane] <=> 1-phosphatidyl-1D-myo-inositol 3,5-bisphosphate (1-18:1, 2-18:1) [cell envelope]

1510. H+ transport, mitochondrion-mitochondrial membrane (r_3957)
   H+ [mitochondrion] <=> H+ [mitochondrial membrane]

1511. CMP transport, mitochondrion-mitochondrial membrane (r_3959)
   CMP [mitochondrion] <=> CMP [mitochondrial membrane]
   Genes: RIM2

1512. phosphate transport, mitochondrion-mitochondrial membrane (r_3961)
   phosphate [mitochondrion] <=> phosphate [mitochondrial membrane]
   Genes: MIR1

1513. diphosphate transport, mitochondrion-mitochondrial membrane (r_3962)
   diphosphate [mitochondrion] <=> diphosphate [mitochondrial membrane]

1514. non-growth associated maintenance reaction (r_4046)
   ATP + H2O => ADP + H+ + phosphate  (cytoplasm)

1515. protein pseudoreaction (r_4047)
   0.527012 Ala-tRNA(Ala) + 0.184592 Arg-tRNA(Arg) + 0.11682 Asn-tRNA(Asn) + 0.341731 Asp-tRNA(Asp) + 0.00758126 Cys-tRNA(Cys) + 0.12107 Gln-tRNA(Gln) + 0.34667 Glu-tRNA(Glu) + 0.333575 Gly-tRNA(Gly) + 0.0761572 His-tRNA(His) + 0.22135 Ile-tRNA(Ile) + 0.340467 Leu-tRNA(Leu) + 0.328751 Lys-tRNA(Lys) + 0.0582379 Met-tRNA(Met) + 0.153808 Phe-tRNA(Phe) + 0.189187 Pro-tRNA(Pro) + 0.212964 Ser-tRNA(Ser) + 0.219857 Thr-tRNA(Thr) + 0.0326224 Trp-tRNA(Trp) + 0.117165 Tyr-tRNA(Tyr) + 0.30394 Val-tRNA(Val) => 0.527012 tRNA(Ala) + 0.184592 tRNA(Arg) + 0.11682 tRNA(Asn) + 0.341731 tRNA(Asp) + 0.00758126 tRNA(Cys) + 0.12107 tRNA(Gln) + 0.34667 tRNA(Glu) + 0.333575 tRNA(Gly) + 0.0761572 tRNA(His) + 0.22135 tRNA(Ile) + 0.340467 tRNA(Leu) + 0.328751 tRNA(Lys) + 0.0582379 tRNA(Met) + 0.153808 tRNA(Phe) + 0.189187 tRNA(Pro) + 0.212964 tRNA(Ser) + 0.219857 tRNA(Thr) + 0.0326224 tRNA(Trp) + 0.117165 tRNA(Tyr) + 0.30394 tRNA(Val) + protein  (cytoplasm)

1516. L-arginyl-tRNA(Arg):protein arginyltransferase (r_4239), EC 2.3.2.8
   Arg-tRNA(Arg) + Protein <=> H+ + tRNA(Arg) + L-Arginyl-protein  (cytoplasm)
   Genes: ATE1
   Note: NOTES: added after new annotation (PR #142)

1517. ceramide-1 (C24) [Golgi] SLIME rxn (r_4066)
   ceramide-1 (C24) [Golgi] => 0.652142 ceramide backbone [Golgi] + 0.284483 C18:0 chain [cytoplasm] + 0.368644 C24:0 chain [cytoplasm]
   Note: NOTES: pseudo-reaction part of the SLIMEr formalism (PR #112); units in mg/gDWh

1518. ceramide-1 (C26) [Golgi] SLIME rxn (r_4067)
   ceramide-1 (C26) [Golgi] => 0.680196 ceramide backbone [Golgi] + 0.284483 C18:0 chain [cytoplasm] + 0.396698 C26:0 chain [cytoplasm]
   Note: NOTES: pseudo-reaction part of the SLIMEr formalism (PR #112); units in mg/gDWh

1519. ceramide-2 (C24) [Golgi] SLIME rxn (r_4068)
   ceramide-2 (C24) [Golgi] => 0.668141 ceramide backbone [Golgi] + 0.284483 C18:0 chain [cytoplasm] + 0.368644 C24:0 chain [cytoplasm]
   Note: NOTES: pseudo-reaction part of the SLIMEr formalism (PR #112); units in mg/gDWh

1520. ceramide-2 (C26) [Golgi] SLIME rxn (r_4069)
   ceramide-2 (C26) [Golgi] => 0.696195 ceramide backbone [Golgi] + 0.284483 C18:0 chain [cytoplasm] + 0.396698 C26:0 chain [cytoplasm]
   Note: NOTES: pseudo-reaction part of the SLIMEr formalism (PR #112); units in mg/gDWh

1521. ceramide-4 (C24) [Golgi] SLIME rxn (r_4074)
   ceramide-4 (C24) [Golgi] => 0.70014 ceramide backbone [Golgi] + 0.284483 C18:0 chain [cytoplasm] + 0.368644 C24:0 chain [cytoplasm]
   Note: NOTES: pseudo-reaction part of the SLIMEr formalism (PR #112); units in mg/gDWh

1522. ceramide-4 (C26) [Golgi] SLIME rxn (r_4075)
   ceramide-4 (C26) [Golgi] => 0.728194 ceramide backbone [Golgi] + 0.284483 C18:0 chain [cytoplasm] + 0.396698 C26:0 chain [cytoplasm]
   Note: NOTES: pseudo-reaction part of the SLIMEr formalism (PR #112); units in mg/gDWh

1523. phytosphingosine [endoplasmic reticulum] SLIME rxn (r_4076)
   phytosphingosine [endoplasmic reticulum] => 0.317513 long-chain base backbone [endoplasmic reticulum] + 0.284483 C18:0 chain [cytoplasm]
   Note: NOTES: pseudo-reaction part of the SLIMEr formalism (PR #112); units in mg/gDWh

1524. long-chain base transport (r_4055)
   long-chain base backbone [endoplasmic reticulum] => long-chain base backbone [cytoplasm]
   Note: NOTES: pseudo-reaction part of the SLIMEr formalism (PR #112); units in mg/gDWh

1525. phytosphingosine 1-phosphate [endoplasmic reticulum] SLIME rxn (r_4077)
   phytosphingosine 1-phosphate [endoplasmic reticulum] => 0.397493 long-chain base phosphate backbone [endoplasmic reticulum] + 0.284483 C18:0 chain [cytoplasm]
   Note: NOTES: pseudo-reaction part of the SLIMEr formalism (PR #112); units in mg/gDWh

1526. long-chain base phosphate transport (r_4056)
   long-chain base phosphate backbone [endoplasmic reticulum] => long-chain base phosphate backbone [cytoplasm]
   Note: NOTES: pseudo-reaction part of the SLIMEr formalism (PR #112); units in mg/gDWh

1527. sphinganine [endoplasmic reticulum] SLIME rxn (r_4078)
   sphinganine [endoplasmic reticulum] => 0.302521 long-chain base backbone [endoplasmic reticulum] + 0.284483 C18:0 chain [cytoplasm]
   Note: NOTES: pseudo-reaction part of the SLIMEr formalism (PR #112); units in mg/gDWh

1528. sphinganine 1-phosphate [endoplasmic reticulum] SLIME rxn (r_4079)
   sphinganine 1-phosphate [endoplasmic reticulum] => 0.380485 long-chain base phosphate backbone [endoplasmic reticulum] + 0.284483 C18:0 chain [cytoplasm]
   Note: NOTES: pseudo-reaction part of the SLIMEr formalism (PR #112); units in mg/gDWh

1529. sn-2-acyl-1-lysophosphatidylinositol (16:1) [endoplasmic reticulum membrane] SLIME rxn (r_4096)
   sn-2-acyl-1-lysophosphatidylinositol (16:1) [endoplasmic reticulum membrane] => 0.564567 sn-2-acyl-1-lysophosphatidylinositol backbone [endoplasmic reticulum membrane] + 0.254413 C16:1 chain [cytoplasm]
   Note: NOTES: pseudo-reaction part of the SLIMEr formalism (PR #112); units in mg/gDWh

1530. sn-2-acyl-1-lysophosphatidylinositol transport (r_4059)
   sn-2-acyl-1-lysophosphatidylinositol backbone [endoplasmic reticulum membrane] => sn-2-acyl-1-lysophosphatidylinositol backbone [cytoplasm]
   Note: NOTES: pseudo-reaction part of the SLIMEr formalism (PR #112); units in mg/gDWh

1531. sn-2-acyl-1-lysophosphatidylinositol (18:1) [endoplasmic reticulum membrane] SLIME rxn (r_4097)
   sn-2-acyl-1-lysophosphatidylinositol (18:1) [endoplasmic reticulum membrane] => 0.592621 sn-2-acyl-1-lysophosphatidylinositol backbone [endoplasmic reticulum membrane] + 0.282467 C18:1 chain [cytoplasm]
   Note: NOTES: pseudo-reaction part of the SLIMEr formalism (PR #112); units in mg/gDWh

1532. phosphatidylglycerol (1-16:0, 2-16:1) [mitochondrial membrane] SLIME rxn (r_4098)
   phosphatidylglycerol (1-16:0, 2-16:1) [mitochondrial membrane] => 0.720965 phosphatidylglycerol backbone [mitochondrial membrane] + 0.256429 C16:0 chain [cytoplasm] + 0.254413 C16:1 chain [cytoplasm]
   Note: NOTES: pseudo-reaction part of the SLIMEr formalism (PR #112); units in mg/gDWh

1533. phosphatidylglycerol transport (r_4060)
   phosphatidylglycerol backbone [mitochondrial membrane] => phosphatidylglycerol backbone [cytoplasm]
   Note: NOTES: pseudo-reaction part of the SLIMEr formalism (PR #112); units in mg/gDWh

1534. phosphatidylglycerol (1-16:1, 2-16:1) [mitochondrial membrane] SLIME rxn (r_4099)
   phosphatidylglycerol (1-16:1, 2-16:1) [mitochondrial membrane] => 0.71895 phosphatidylglycerol backbone [mitochondrial membrane] + 0.508826 C16:1 chain [cytoplasm]
   Note: NOTES: pseudo-reaction part of the SLIMEr formalism (PR #112); units in mg/gDWh

1535. phosphatidylglycerol (1-18:0, 2-16:1) [mitochondrial membrane] SLIME rxn (r_4100)
   phosphatidylglycerol (1-18:0, 2-16:1) [mitochondrial membrane] => 0.749019 phosphatidylglycerol backbone [mitochondrial membrane] + 0.254413 C16:1 chain [cytoplasm] + 0.284483 C18:0 chain [cytoplasm]
   Note: NOTES: pseudo-reaction part of the SLIMEr formalism (PR #112); units in mg/gDWh

1536. phosphatidylglycerol (1-18:1, 2-16:1) [mitochondrial membrane] SLIME rxn (r_4101)
   phosphatidylglycerol (1-18:1, 2-16:1) [mitochondrial membrane] => 0.747003 phosphatidylglycerol backbone [mitochondrial membrane] + 0.254413 C16:1 chain [cytoplasm] + 0.282467 C18:1 chain [cytoplasm]
   Note: NOTES: pseudo-reaction part of the SLIMEr formalism (PR #112); units in mg/gDWh

1537. phosphatidylglycerol (1-16:0, 2-18:1) [mitochondrial membrane] SLIME rxn (r_4102)
   phosphatidylglycerol (1-16:0, 2-18:1) [mitochondrial membrane] => 0.749019 phosphatidylglycerol backbone [mitochondrial membrane] + 0.256429 C16:0 chain [cytoplasm] + 0.282467 C18:1 chain [cytoplasm]
   Note: NOTES: pseudo-reaction part of the SLIMEr formalism (PR #112); units in mg/gDWh

1538. phosphatidylglycerol (1-16:1, 2-18:1) [mitochondrial membrane] SLIME rxn (r_4103)
   phosphatidylglycerol (1-16:1, 2-18:1) [mitochondrial membrane] => 0.747003 phosphatidylglycerol backbone [mitochondrial membrane] + 0.254413 C16:1 chain [cytoplasm] + 0.282467 C18:1 chain [cytoplasm]
   Note: NOTES: pseudo-reaction part of the SLIMEr formalism (PR #112); units in mg/gDWh

1539. cardiolipin (1-16:0, 2-16:1, 3-16:0, 4-16:1) [mitochondrial membrane] SLIME rxn (r_4104)
   cardiolipin (1-16:0, 2-16:1, 3-16:0, 4-16:1) [mitochondrial membrane] => 1.35185 cardiolipin backbone [mitochondrial membrane] + 0.512858 C16:0 chain [cytoplasm] + 0.508826 C16:1 chain [cytoplasm]
   Note: NOTES: pseudo-reaction part of the SLIMEr formalism (PR #112); units in mg/gDWh

1540. cardiolipin transport (r_4061)
   cardiolipin backbone [mitochondrial membrane] => cardiolipin backbone [cytoplasm]
   Note: NOTES: pseudo-reaction part of the SLIMEr formalism (PR #112); units in mg/gDWh

1541. cardiolipin (1-16:0, 2-16:1, 3-16:1, 4-16:1) [mitochondrial membrane] SLIME rxn (r_4105)
   cardiolipin (1-16:0, 2-16:1, 3-16:1, 4-16:1) [mitochondrial membrane] => 1.34782 cardiolipin backbone [mitochondrial membrane] + 0.256429 C16:0 chain [cytoplasm] + 0.763239 C16:1 chain [cytoplasm]
   Note: NOTES: pseudo-reaction part of the SLIMEr formalism (PR #112); units in mg/gDWh

1542. cardiolipin (1-16:0, 2-16:1, 3-18:0, 4-16:1) [mitochondrial membrane] SLIME rxn (r_4106)
   cardiolipin (1-16:0, 2-16:1, 3-18:0, 4-16:1) [mitochondrial membrane] => 1.37991 cardiolipin backbone [mitochondrial membrane] + 0.256429 C16:0 chain [cytoplasm] + 0.508826 C16:1 chain [cytoplasm] + 0.284483 C18:0 chain [cytoplasm]
   Note: NOTES: pseudo-reaction part of the SLIMEr formalism (PR #112); units in mg/gDWh

1543. cardiolipin (1-16:0, 2-16:1, 3-18:1, 4-16:1) [mitochondrial membrane] SLIME rxn (r_4107)
   cardiolipin (1-16:0, 2-16:1, 3-18:1, 4-16:1) [mitochondrial membrane] => 1.37587 cardiolipin backbone [mitochondrial membrane] + 0.256429 C16:0 chain [cytoplasm] + 0.508826 C16:1 chain [cytoplasm] + 0.282467 C18:1 chain [cytoplasm]
   Note: NOTES: pseudo-reaction part of the SLIMEr formalism (PR #112); units in mg/gDWh

1544. cardiolipin (1-16:0, 2-16:1, 3-16:0, 4-18:1) [mitochondrial membrane] SLIME rxn (r_4108)
   cardiolipin (1-16:0, 2-16:1, 3-16:0, 4-18:1) [mitochondrial membrane] => 1.37991 cardiolipin backbone [mitochondrial membrane] + 0.512858 C16:0 chain [cytoplasm] + 0.254413 C16:1 chain [cytoplasm] + 0.282467 C18:1 chain [cytoplasm]
   Note: NOTES: pseudo-reaction part of the SLIMEr formalism (PR #112); units in mg/gDWh

1545. cardiolipin (1-16:0, 2-16:1, 3-16:1, 4-18:1) [mitochondrial membrane] SLIME rxn (r_4109)
   cardiolipin (1-16:0, 2-16:1, 3-16:1, 4-18:1) [mitochondrial membrane] => 1.37587 cardiolipin backbone [mitochondrial membrane] + 0.256429 C16:0 chain [cytoplasm] + 0.508826 C16:1 chain [cytoplasm] + 0.282467 C18:1 chain [cytoplasm]
   Note: NOTES: pseudo-reaction part of the SLIMEr formalism (PR #112); units in mg/gDWh

1546. cardiolipin (1-16:1, 2-16:1, 3-16:0, 4-16:1) [mitochondrial membrane] SLIME rxn (r_4110)
   cardiolipin (1-16:1, 2-16:1, 3-16:0, 4-16:1) [mitochondrial membrane] => 1.34984 cardiolipin backbone [mitochondrial membrane] + 0.256429 C16:0 chain [cytoplasm] + 0.763239 C16:1 chain [cytoplasm]
   Note: NOTES: pseudo-reaction part of the SLIMEr formalism (PR #112); units in mg/gDWh

1547. cardiolipin (1-16:1, 2-16:1, 3-16:1, 4-16:1) [mitochondrial membrane] SLIME rxn (r_4111)
   cardiolipin (1-16:1, 2-16:1, 3-16:1, 4-16:1) [mitochondrial membrane] => 1.3458 cardiolipin backbone [mitochondrial membrane] + 1.01765 C16:1 chain [cytoplasm]
   Note: NOTES: pseudo-reaction part of the SLIMEr formalism (PR #112); units in mg/gDWh

1548. cardiolipin (1-16:1, 2-16:1, 3-18:0, 4-16:1) [mitochondrial membrane] SLIME rxn (r_4112)
   cardiolipin (1-16:1, 2-16:1, 3-18:0, 4-16:1) [mitochondrial membrane] => 1.37789 cardiolipin backbone [mitochondrial membrane] + 0.763239 C16:1 chain [cytoplasm] + 0.284483 C18:0 chain [cytoplasm]
   Note: NOTES: pseudo-reaction part of the SLIMEr formalism (PR #112); units in mg/gDWh

1549. cardiolipin (1-16:1, 2-16:1, 3-18:1, 4-16:1) [mitochondrial membrane] SLIME rxn (r_4113)
   cardiolipin (1-16:1, 2-16:1, 3-18:1, 4-16:1) [mitochondrial membrane] => 1.37386 cardiolipin backbone [mitochondrial membrane] + 0.763239 C16:1 chain [cytoplasm] + 0.282467 C18:1 chain [cytoplasm]
   Note: NOTES: pseudo-reaction part of the SLIMEr formalism (PR #112); units in mg/gDWh

1550. cardiolipin (1-16:1, 2-16:1, 3-16:0, 4-18:1) [mitochondrial membrane] SLIME rxn (r_4114)
   cardiolipin (1-16:1, 2-16:1, 3-16:0, 4-18:1) [mitochondrial membrane] => 1.37789 cardiolipin backbone [mitochondrial membrane] + 0.256429 C16:0 chain [cytoplasm] + 0.508826 C16:1 chain [cytoplasm] + 0.282467 C18:1 chain [cytoplasm]
   Note: NOTES: pseudo-reaction part of the SLIMEr formalism (PR #112); units in mg/gDWh

1551. cardiolipin (1-16:1, 2-16:1, 3-16:1, 4-18:1) [mitochondrial membrane] SLIME rxn (r_4115)
   cardiolipin (1-16:1, 2-16:1, 3-16:1, 4-18:1) [mitochondrial membrane] => 1.37386 cardiolipin backbone [mitochondrial membrane] + 0.763239 C16:1 chain [cytoplasm] + 0.282467 C18:1 chain [cytoplasm]
   Note: NOTES: pseudo-reaction part of the SLIMEr formalism (PR #112); units in mg/gDWh

1552. cardiolipin (1-18:0, 2-16:1, 3-16:0, 4-16:1) [mitochondrial membrane] SLIME rxn (r_4116)
   cardiolipin (1-18:0, 2-16:1, 3-16:0, 4-16:1) [mitochondrial membrane] => 1.37991 cardiolipin backbone [mitochondrial membrane] + 0.256429 C16:0 chain [cytoplasm] + 0.508826 C16:1 chain [cytoplasm] + 0.284483 C18:0 chain [cytoplasm]
   Note: NOTES: pseudo-reaction part of the SLIMEr formalism (PR #112); units in mg/gDWh

1553. cardiolipin (1-18:0, 2-16:1, 3-16:1, 4-16:1) [mitochondrial membrane] SLIME rxn (r_4117)
   cardiolipin (1-18:0, 2-16:1, 3-16:1, 4-16:1) [mitochondrial membrane] => 1.37587 cardiolipin backbone [mitochondrial membrane] + 0.763239 C16:1 chain [cytoplasm] + 0.284483 C18:0 chain [cytoplasm]
   Note: NOTES: pseudo-reaction part of the SLIMEr formalism (PR #112); units in mg/gDWh

1554. cardiolipin (1-18:0, 2-16:1, 3-18:0, 4-16:1) [mitochondrial membrane] SLIME rxn (r_4118)
   cardiolipin (1-18:0, 2-16:1, 3-18:0, 4-16:1) [mitochondrial membrane] => 1.40796 cardiolipin backbone [mitochondrial membrane] + 0.508826 C16:1 chain [cytoplasm] + 0.568965 C18:0 chain [cytoplasm]
   Note: NOTES: pseudo-reaction part of the SLIMEr formalism (PR #112); units in mg/gDWh

1555. cardiolipin (1-18:0, 2-16:1, 3-18:1, 4-16:1) [mitochondrial membrane] SLIME rxn (r_4119)
   cardiolipin (1-18:0, 2-16:1, 3-18:1, 4-16:1) [mitochondrial membrane] => 1.40393 cardiolipin backbone [mitochondrial membrane] + 0.508826 C16:1 chain [cytoplasm] + 0.284483 C18:0 chain [cytoplasm] + 0.282467 C18:1 chain [cytoplasm]
   Note: NOTES: pseudo-reaction part of the SLIMEr formalism (PR #112); units in mg/gDWh

1556. cardiolipin (1-18:0, 2-16:1, 3-16:0, 4-18:1) [mitochondrial membrane] SLIME rxn (r_4120)
   cardiolipin (1-18:0, 2-16:1, 3-16:0, 4-18:1) [mitochondrial membrane] => 1.40796 cardiolipin backbone [mitochondrial membrane] + 0.256429 C16:0 chain [cytoplasm] + 0.254413 C16:1 chain [cytoplasm] + 0.284483 C18:0 chain [cytoplasm] + 0.282467 C18:1 chain [cytoplasm]
   Note: NOTES: pseudo-reaction part of the SLIMEr formalism (PR #112); units in mg/gDWh

1557. cardiolipin (1-18:0, 2-16:1, 3-16:1, 4-18:1) [mitochondrial membrane] SLIME rxn (r_4121)
   cardiolipin (1-18:0, 2-16:1, 3-16:1, 4-18:1) [mitochondrial membrane] => 1.40393 cardiolipin backbone [mitochondrial membrane] + 0.508826 C16:1 chain [cytoplasm] + 0.284483 C18:0 chain [cytoplasm] + 0.282467 C18:1 chain [cytoplasm]
   Note: NOTES: pseudo-reaction part of the SLIMEr formalism (PR #112); units in mg/gDWh

1558. cardiolipin (1-18:1, 2-16:1, 3-16:0, 4-16:1) [mitochondrial membrane] SLIME rxn (r_4122)
   cardiolipin (1-18:1, 2-16:1, 3-16:0, 4-16:1) [mitochondrial membrane] => 1.37789 cardiolipin backbone [mitochondrial membrane] + 0.256429 C16:0 chain [cytoplasm] + 0.508826 C16:1 chain [cytoplasm] + 0.282467 C18:1 chain [cytoplasm]
   Note: NOTES: pseudo-reaction part of the SLIMEr formalism (PR #112); units in mg/gDWh

1559. cardiolipin (1-18:1, 2-16:1, 3-16:1, 4-16:1) [mitochondrial membrane] SLIME rxn (r_4123)
   cardiolipin (1-18:1, 2-16:1, 3-16:1, 4-16:1) [mitochondrial membrane] => 1.37386 cardiolipin backbone [mitochondrial membrane] + 0.763239 C16:1 chain [cytoplasm] + 0.282467 C18:1 chain [cytoplasm]
   Note: NOTES: pseudo-reaction part of the SLIMEr formalism (PR #112); units in mg/gDWh

1560. cardiolipin (1-18:1, 2-16:1, 3-18:0, 4-16:1) [mitochondrial membrane] SLIME rxn (r_4124)
   cardiolipin (1-18:1, 2-16:1, 3-18:0, 4-16:1) [mitochondrial membrane] => 1.40594 cardiolipin backbone [mitochondrial membrane] + 0.508826 C16:1 chain [cytoplasm] + 0.284483 C18:0 chain [cytoplasm] + 0.282467 C18:1 chain [cytoplasm]
   Note: NOTES: pseudo-reaction part of the SLIMEr formalism (PR #112); units in mg/gDWh

1561. cardiolipin (1-18:1, 2-16:1, 3-18:1, 4-16:1) [mitochondrial membrane] SLIME rxn (r_4125)
   cardiolipin (1-18:1, 2-16:1, 3-18:1, 4-16:1) [mitochondrial membrane] => 1.40191 cardiolipin backbone [mitochondrial membrane] + 0.508826 C16:1 chain [cytoplasm] + 0.564934 C18:1 chain [cytoplasm]
   Note: NOTES: pseudo-reaction part of the SLIMEr formalism (PR #112); units in mg/gDWh

1562. cardiolipin (1-18:1, 2-16:1, 3-16:0, 4-18:1) [mitochondrial membrane] SLIME rxn (r_4126)
   cardiolipin (1-18:1, 2-16:1, 3-16:0, 4-18:1) [mitochondrial membrane] => 1.40594 cardiolipin backbone [mitochondrial membrane] + 0.256429 C16:0 chain [cytoplasm] + 0.254413 C16:1 chain [cytoplasm] + 0.564934 C18:1 chain [cytoplasm]
   Note: NOTES: pseudo-reaction part of the SLIMEr formalism (PR #112); units in mg/gDWh

1563. cardiolipin (1-18:1, 2-16:1, 3-16:1, 4-18:1) [mitochondrial membrane] SLIME rxn (r_4127)
   cardiolipin (1-18:1, 2-16:1, 3-16:1, 4-18:1) [mitochondrial membrane] => 1.40191 cardiolipin backbone [mitochondrial membrane] + 0.508826 C16:1 chain [cytoplasm] + 0.564934 C18:1 chain [cytoplasm]
   Note: NOTES: pseudo-reaction part of the SLIMEr formalism (PR #112); units in mg/gDWh

1564. cardiolipin (1-16:0, 2-18:1, 3-16:0, 4-16:1) [mitochondrial membrane] SLIME rxn (r_4128)
   cardiolipin (1-16:0, 2-18:1, 3-16:0, 4-16:1) [mitochondrial membrane] => 1.37991 cardiolipin backbone [mitochondrial membrane] + 0.512858 C16:0 chain [cytoplasm] + 0.254413 C16:1 chain [cytoplasm] + 0.282467 C18:1 chain [cytoplasm]
   Note: NOTES: pseudo-reaction part of the SLIMEr formalism (PR #112); units in mg/gDWh

1565. cardiolipin (1-16:0, 2-18:1, 3-16:1, 4-16:1) [mitochondrial membrane] SLIME rxn (r_4129)
   cardiolipin (1-16:0, 2-18:1, 3-16:1, 4-16:1) [mitochondrial membrane] => 1.37587 cardiolipin backbone [mitochondrial membrane] + 0.256429 C16:0 chain [cytoplasm] + 0.508826 C16:1 chain [cytoplasm] + 0.282467 C18:1 chain [cytoplasm]
   Note: NOTES: pseudo-reaction part of the SLIMEr formalism (PR #112); units in mg/gDWh